One subsystem of EMBL GEMs Brevibacterium senegalense, a genome-scale metabolic model of Brevibacterium senegalense: 3 reactions and 1 gene.
The model file names no subsystems; reactions are grouped by the subsystem or pathway that their identifiers have in BiGG, VMH, KEGG or MetaCyc, so a group may be only a fragment of its pathway.

- H2O + NMN => Phosphate + N Ribosylnicotinamide C11H15N2O5 in the cytosol. Nicotinamide ribonucleotide phosphohydrolase (EC 3.1.3.5), encoded by WP_019157982.1.
- H+ + Nicotinate + Alpha-D-Ribose 1-phosphate => Phosphate + Nicotinate D-ribonucleoside in the cytosol. Nucleotide phosphatase (EC 2.4.2.1), no gene assigned.
- ATP + Nicotinate D-ribonucleoside => ADP + H+ + Nicotinate D-ribonucleotide in the cytosol. Nicotinate D-ribonucleotide synthase (ATP) (EC 2.7.1.173), encoded by WP_019157982.1.

Subsystem: NAD Metabolism